One subsystem of L_paracasei (behzadk/ParaGEM), a genome-scale metabolic model of an organism or community that the file does not name: 19 reactions and 5 genes.
The model file names no subsystems; reactions are grouped by the subsystem or pathway that their identifiers have in BiGG, VMH, KEGG or MetaCyc, so a group may be only a fragment of its pathway.

reaction | equation | compartment | EC | gene rule | PMID
Acetyl-CoA C-acyltransferase (decanoyl-CoA) (r) | 3-Oxododecanoyl-CoA + CoA → Acetyl-CoA + Decanoyl-CoA (n-C10:0CoA) | cytosol | 2.3.1.9 | ATCCSD5275_02904 | -
Acetyl-CoA C-acetyltransferase | 2 Acetyl-CoA ⇌ Acetoacetyl-CoA + CoA | cytosol | 2.3.1.9 | ATCCSD5275_02904 | -
Acetyl-CoA C-acyltransferase (butanoyl-CoA) (r) | Acetyl-CoA + Butanoyl-CoA ⇌ 3-Oxohexanoyl-CoA + CoA | cytosol | 2.3.1.9 | ATCCSD5275_02904 | -
Acetyl-CoA C-acyltransferase (hexanoyl-CoA) (r) | Acetyl-CoA + Hexanoyl-CoA (n-C6:0CoA) ⇌ 3-Oxooctanoyl-CoA + CoA | cytosol | 2.3.1.9 | ATCCSD5275_02904 | -
Acetyl-CoA C-acyltransferase (octanoyl-CoA) (r) | Acetyl-CoA + Octanoyl-CoA (n-C8:0CoA) ⇌ 3-Oxodecanoyl-CoA + CoA | cytosol | 2.3.1.9 | ATCCSD5275_02904 | -
Acetyl-CoA C-acyltransferase (dodecanoyl-CoA) (r) | Acetyl-CoA + Dodecanoyl-CoA (n-C12:0CoA) ⇌ 3-Oxotetradecanoyl-CoA + CoA | cytosol | 2.3.1.9 | ATCCSD5275_02904 | -
Acetyl-CoA C-acyltransferase (tetradecanoyl-CoA) (r) | Acetyl-CoA + Tetradecanoyl-CoA (n-C14:0CoA) ⇌ 3-Oxohexadecanoyl-CoA + CoA | cytosol | 2.3.1.9 | ATCCSD5275_02904 | -
Acetyl-CoA acyltransferase (hexadecanoyl-CoA), (r) | 3-Oxooctadecanoyl-CoA + CoA ⇌ Acetyl-CoA + Palmitoyl-CoA (n-C16:0CoA) | cytosol | - | ATCCSD5275_02904 | -
Acetyl-CoA carboxylase | Acetyl-CoA + ATP + Bicarbonate → ADP + H+ + Malonyl-CoA + Phosphate | cytosol | 6.4.1.2 | - | -
Malonyl-CoA-ACP transacylase | Acyl carrier protein + Malonyl-CoA ⇌ CoA + Malonyl-[acyl-carrier protein] | cytosol | 2.3.1.86 | ATCCSD5275_01942 or (ATCCSD5275_00212 and ATCCSD5275_01942) | -
Beta-ketoacyl-ACP synthase | Acetyl-ACP + H+ + Malonyl-[acyl-carrier protein] → Acyl carrier protein + Acetoacetyl-ACP + CO2 | cytosol | 2.3.1.86 | ATCCSD5275_01940 or ATCCSD5275_01945 | -
Acetyl-CoA ACP transacylase | Acyl carrier protein + Acetyl-CoA ⇌ Acetyl-ACP + CoA | cytosol | 2.3.1.86 | ATCCSD5275_01945 or (ATCCSD5275_00212 and ATCCSD5275_01945) | -
Beta-ketoacyl-ACP synthase (2) | Acetyl-CoA + H+ + Malonyl-[acyl-carrier protein] → Acetoacetyl-ACP + CO2 + CoA | cytosol | 2.3.1.180 | ATCCSD5275_01945 | -
Malonyl-ACP decarboxylase | H+ + Malonyl-[acyl-carrier protein] → Acetyl-ACP + CO2 | cytosol | 4.1.1.87 | ATCCSD5275_01945 | -
Acyl-CoA dehydrogenase (decanoyl-CoA) | Decanoyl-CoA (n-C10:0CoA) + FAD ⇌ Trans-Dec-2-enoyl-CoA + FADH2 | cytosol | 1.3.99.3 | - | -
Acyl-CoA dehydrogenase (tetradecanoyl-CoA) | FAD + Tetradecanoyl-CoA (n-C14:0CoA) ⇌ FADH2 + Trans-Tetradec-2-enoyl-CoA | cytosol | 1.3.99.3 | - | -
3-cis-2-trans-enoyl-CoA isomerase | Tetradecenoyl-CoA (n-C14:1CoA) ⇌ Trans-Tetradec-2-enoyl-CoA | cytosol | 5.3.3.8 | - | -
Acyl-CoA dehydrogenase (octadecanoyl-CoA) | FAD + Stearoyl-CoA (n-C18:0CoA) ⇌ FADH2 + Trans-Octadec-2-enoyl-CoA | cytosol | - | - | -
3-cis-2-trans-enoyl-CoA isomerase | Octadecenoyl-CoA (n-C18:1CoA) ⇌ Trans-Octadec-2-enoyl-CoA | cytosol | 5.3.3.8 | - | -

Genes: ATCCSD5275_02904, ATCCSD5275_01945, ATCCSD5275_00212, ATCCSD5275_01940, ATCCSD5275_01942

Subsystem: Membrane Lipid Metabolism